1196179.3 (emmamglass/PATHGENN): Limonene and pinene degradation
Organism: Listeria monocytogenes serotype 1/2a str. 99-6370
6 reactions and 5 genes.
The model file names no subsystems; reactions are grouped by the subsystem or pathway that their identifiers have in BiGG, VMH, KEGG or MetaCyc, so a group may be only a fragment of its pathway.
The model names genes by KEGG entries, such as thaa:CFI11_01855. These are probably homologs, not this organism's own genes.

reaction | equation | compartment | EC | gene rule | PMID
limonene,NADPH:oxygen oxidoreductase | NADPH + O2 + (+)-Limonene + H+ -> NADP + Limonene oxide + H2O | cytosol | 1.14.13.107 | thaa:CFI11_01855 | -
(S)-limonene,NADH:oxygen oxidoreductase | NADH + Limonene + O2 + H+ -> (4S)-Limonene-1,2-epoxide + NAD + H2O | cytosol | 1.14.13.107 | thaa:CFI11_01855 | -
Limonene 1,2-Monooxygenase | NADH + O2 + H+ + (+)-Limonene -> H2O + NAD + Limonene oxide | cytosol | 1.14.13.107 | thaa:CFI11_01855 | -
(S)-limonene,NADPH:oxygen oxidoreductase | NADPH + O2 + H+ + Limonene -> H2O + NADP + (4S)-Limonene-1,2-epoxide | cytosol | 1.14.13.107 | thaa:CFI11_01855 | -
4-isopropenyl-7-methyloxepan-2-one lactonohydrolase | (4S,7R)-4-Isopropenyl-7-methyl-2-oxo-oxepanone + H2O -> (3S)-6-Hydroxy-3-isopropenyl-heptanoate + H+ | cytosol | 3.1.1.83 | lmoi:VV02_16325 or brc:BCCGELA001_30945 or dal:Dalk_2056 | -
Perillyl-alcohol:NAD+ oxidoreductase | Perillyl alcohol + NAD <-> Perillaldehyde + NADH + H+ | cytosol | 1.1.1.144 | ag:AAC25032 | -

Genes: thaa:CFI11_01855, lmoi:VV02_16325, brc:BCCGELA001_30945, dal:Dalk_2056, ag:AAC25032